# Cardiolipin Biosynthesis CL(10:0/i-14:0/i-16:0/a-21:0) (SMP0181299, PW182991)

Organism: Homo sapiens
Category: Metabolic

## Summary
Cardiolipin (CL) is an important component of the inner mitochondrial membrane where it constitutes about 20% of the total lipid composition. It is essential for the optimal function of numerous enzymes that are involved in mitochondrial energy metabolism (Wikipedia). Cardiolipin biosynthesis occurs mainly in the mitochondria, but there also exists an alternative synthesis route for CDP-diacylglycerol that takes place in the endoplasmic reticulum. This second route may supplement this pathway. All membrane-localized enzymes are coloured dark green in the image. First, dihydroxyacetone phosphate (or glycerone phosphate) from glycolysis is used by the cytosolic enzyme glycerol-3-phosphate dehydrogenase [NAD(+)] to synthesize sn-glycerol 3-phosphate. Second, the mitochondrial outer membrane enzyme glycerol-3-phosphate acyltransferase esterifies an acyl-group to the sn-1 position of sn-glycerol 3-phosphate to form 1-acyl-sn-glycerol 3-phosphate (lysophosphatidic acid or LPA). Third, the enzyme 1-acyl-sn-glycerol-3-phosphate acyltransferase converts LPA into phosphatidic acid (PA or 1,2-diacyl-sn-glycerol 3-phosphate) by esterifying an acyl-group to the sn-2 position of the glycerol backbone. PA is then transferred to the inner mitochondrial membrane to continue cardiolipin synthesis. Fourth, magnesium-dependent phosphatidate cytidylyltransferase catalyzes the conversion of PA into CDP-diacylglycerol. Fifth, CDP-diacylglycerol--glycerol-3-phosphate 3-phosphatidyltransferase synthesizes phosphatidylglycerophosphate (PGP). Sixth, phosphatidylglycerophosphatase and protein-tyrosine phosphatase dephosphorylates PGP to form phosphatidylglycerol (PG). Last, cardiolipin synthase catalyzes the synthesis of cardiolipin by transferring a phosphatidyl group from a second CDP-diacylglycerol to PG. It requires a divalent metal cation cofactor.

## Reactions among these elements
1. Dihydroxyacetone phosphate + NADH => Glycerol 3-phosphate + NAD; catalyst: Glycerol-3-phosphate dehydrogenase [NAD(+)], cytoplasmic (GPD1)
2. Decanoyl-CoA + Glycerol 3-phosphate => Coenzyme A + LysoPA(10:0/0:0); catalyst: Glycerol-3-phosphate acyltransferase (GPAM), glycerol-3-phosphate acyltransferase
3. LysoPA(10:0/0:0) + Isotetradecanoyl-CoA => Coenzyme A + PA(10:0/i-14:0); catalyst: 1-Acyl-sn-glycerol-3-phosphate acyltransferase epsilon

## Proteins
Glycerol-3-phosphate dehydrogenase [NAD(+)], cytoplasmic (GPD1, P21695); 1-Acyl-sn-glycerol-3-phosphate acyltransferase epsilon (AGPAT5, Q9NUQ2); Phosphatidate cytidylyltransferase 2 (CDS2, O95674); CDP-diacylglycerol--glycerol-3-phosphate 3-phosphatidyltransferase, mitochondrial (PGS1, Q32NB8); Phosphatidylglycerophosphatase and protein-tyrosine phosphatase 1 (PTPMT1, Q8WUK0); Cardiolipin synthase (CRLS1, Q9UJA2); Glycerol-3-phosphate acyltransferase

## Genes in the diagram
GPAM

## Metabolites
CDP-DG(i-16:0/a-21:0); Coenzyme A; Cytidine monophosphate; Cytidine triphosphate; Decanoyl-CoA; Dihydroxyacetone phosphate; Glycerol 3-phosphate; Hydrogen Ion; Isotetradecanoyl-CoA; LysoPA(10:0/0:0); NAD; NADH; PA(10:0/i-14:0); PG(16:0/16:0); Phosphate; Pyrophosphate; Water

## References
PMID 16678169, PMID 21173190, PMID 22409430, PMID 16460752, PMID 24549054, PMID 7772607, PMID 14702039, PMID 17974005